Gut microbiome atlas model msp_0237: Peptidoglycan biosynthesis
Organism: Roseburia sp. CAG:182 (metagenomic species pangenome msp_0237)
8 reactions.
The model file names no subsystems; reactions are grouped by the subsystem or pathway that their identifiers have in BiGG, VMH, KEGG or MetaCyc, so a group may be only a fragment of its pathway.

reaction | equation | compartment | EC | gene rule | PMID
rxn03140: UDP-N-acetylmuramoyl-L-alanyl-D-glutamyl-L-lysine:alanyl-D-alanine | ATP + Ala-Ala + UDP-N-acetylmuramoyl-L-alanyl-D-glutamyl-L-lysine => ADP + Phosphate + H+ + UDP-N-acetylmuramoyl-L-alanyl-D-glutamyl-L-lysyl-D-alanyl-D-alanine | cytosol | 6.3.2.10 | - | -
rxn03141: UDP-N-acetylmuramoyl-L-alanyl-D-glutamyl-L-lysine:alanyl-D-alanine | ATP + Ala-Ala + UDP-N-acetylmuramoyl-L-alanyl-gamma-D-glutamyl-L-lysine => ADP + Phosphate + H+ + UDPMurAc(oyl-L-Ala-D-gamma-Glu-L-Lys-D-Ala-D-Ala) | cytosol | 6.3.2.10 | - | -
rxn03903: UDPMurAc(oyl-L-Ala-D-gamma-Glu-L-Lys-D-Ala-D-Ala):undecaprenyl- | Undecaprenylphosphate + UDPMurAc(oyl-L-Ala-D-gamma-Glu-L-Lys-D-Ala-D-Ala) <=> UMP + MurAc(oyl-L-Ala-D-gamma-Glu-L-Lys-D-Ala-D-Ala)-diphospho- undecaprenol | cytosol | 2.7.8.13 | - | -
rxn03904: UDPMurAc(oyl-L-Ala-D-gamma-Glu-L-Lys-D-Ala-D-Ala):undecaprenyl- | Undecaprenylphosphate + UDP-N-acetylmuramoyl-L-alanyl-D-glutamyl-6-carboxy-L-lysyl-D-alanyl- D-alanine <=> UMP + Undecaprenyl-diphospho-N-acetylmuramoyl-L-alanyl-D-glutamyl-meso-2-6-diaminopimeloyl-D-alanyl-D-alanine | cytosol | 2.7.8.13 | - | -
rxn03408: UDP-N-acetylglucosamine-N-acetylmuramyl-(pentapeptide)pyrophosphoryl-undecaprenol N-acetylglucosamine transferase | UDP-N-acetylglucosamine + Undecaprenyl-diphospho-N-acetylmuramoyl-L-alanyl-D-glutamyl-meso-2-6-diaminopimeloyl-D-alanyl-D-alanine <=> UDP + Undecaprenyl-diphospho-N-acetylmuramoyl--N-acetylglucosamine-L-ala-D-glu-meso-2-6-diaminopimeloyl-D-ala-D-ala | cytosol | 2.4.1.227 | - | -
rxn03933: UDP-N-acetylglucosamine-N-acetylmuramyl-(pentapeptide)pyrophosphoryl-undecaprenol N-acetylglucosamine transferase | UDP-N-acetylglucosamine + MurAc(oyl-L-Ala-D-gamma-Glu-L-Lys-D-Ala-D-Ala)-diphospho- undecaprenol <=> UDP + Undecaprenyl-diphospho-N-acetylmuramoyl-(N-acetylglucosamine)-L-alanyl-gamma-D-glutamyl-L-lysyl-D-alanyl-D-alanine | cytosol | 2.4.1.227 | - | -
rxn03407: Undecaprenyl-diphospho-N-acetylmuramoyl-(N-acetylglucosamine)- | ATP + NH3 + Undecaprenyl-diphospho-N-acetylmuramoyl-(N-acetylglucosamine)-L-alanyl-gamma-D-glutamyl-L-lysyl-D-alanyl-D-alanine => ADP + Phosphate + H+ + Undecaprenyl-diphospho-N-acetylmuramoyl-(N-acetylglucosamine)-L-alanyl-D-isoglutaminyl-L-lysyl-D-alanyl-D-alanine | cytosol | 6.3.1.2 | - | -
rxn03901: Undecaprenyl-diphosphate phosphohydrolase | H2O + Bactoprenyl diphosphate => Phosphate + H+ + Undecaprenylphosphate | cytosol | 3.6.1.27 | - | -